Gut microbiome atlas model msp_1221: Sphingolipid metabolism
Organism: [Mycoplasma] sp. CAG:776 (metagenomic species pangenome msp_1221)
3 reactions.
The model file names no subsystems; reactions are grouped by the subsystem or pathway that their identifiers have in BiGG, VMH, KEGG or MetaCyc, so a group may be only a fragment of its pathway.

1. beta-D-Galactosyl-1,4-beta-D-glucosylceramide galactohydrolase, EC 3.2.1.23
   H2O + LacCer => beta D-Galactose + Glucocerebroside  (cytosol)

2. D-Glucosyl-N-acylsphingosine glucohydrolase, EC 3.2.1.45
   H2O + Glucocerebroside => D-Glucose + Ceramide  (cytosol)

3. beta-D-Galactosyl-1,4-beta-D-glucosylceramide galactohydrolase, EC 3.2.1.23
   H2O + LacCer => Galactose + Glucocerebroside  (cytosol)